Cardiolipin Biosynthesis CL(16:0/22:5(4Z,7Z,10Z,13Z,16Z)/16:0/18:2(9Z,12Z)) (SMP0207845)

Organism: Homo sapiens
Category: Metabolic

Summary:
Cardiolipin (CL) is an important component of the inner mitochondrial membrane where it constitutes about 20% of the total lipid composition. It is essential for the optimal function of numerous enzymes that are involved in mitochondrial energy metabolism (Wikipedia). Cardiolipin biosynthesis occurs mainly in the mitochondria, but there also exists an alternative synthesis route for CDP-diacylglycerol that takes place in the endoplasmic reticulum. This second route may supplement this pathway. All membrane-localized enzymes are coloured dark green in the image. First, dihydroxyacetone phosphate (or glycerone phosphate) from glycolysis is used by the cytosolic enzyme glycerol-3-phosphate dehydrogenase [NAD(+)] to synthesize sn-glycerol 3-phosphate. Second, the mitochondrial outer membrane enzyme glycerol-3-phosphate acyltransferase esterifies an acyl-group to the sn-1 position of sn-glycerol 3-phosphate to form 1-acyl-sn-glycerol 3-phosphate (lysophosphatidic acid or LPA). Third, the enzyme 1-acyl-sn-glycerol-3-phosphate acyltransferase converts LPA into phosphatidic acid (PA or 1,2-diacyl-sn-glycerol 3-phosphate) by esterifying an acyl-group to the sn-2 position of the glycerol backbone. PA is then transferred to the inner mitochondrial membrane to continue cardiolipin synthesis. Fourth, magnesium-dependent phosphatidate cytidylyltransferase catalyzes the conversion of PA into CDP-diacylglycerol. Fifth, CDP-diacylglycerol--glycerol-3-phosphate 3-phosphatidyltransferase synthesizes phosphatidylglycerophosphate (PGP). Sixth, phosphatidylglycerophosphatase and protein-tyrosine phosphatase dephosphorylates PGP to form phosphatidylglycerol (PG). Last, cardiolipin synthase catalyzes the synthesis of cardiolipin by transferring a phosphatidyl group from a second CDP-diacylglycerol to PG. It requires a divalent metal cation cofactor.

Proteins:
Glycerol-3-phosphate dehydrogenase [NAD(+)], cytoplasmic (GPD1, P21695); 1-Acyl-sn-glycerol-3-phosphate acyltransferase epsilon (AGPAT5, Q9NUQ2); Phosphatidate cytidylyltransferase 2 (CDS2, O95674); CDP-diacylglycerol--glycerol-3-phosphate 3-phosphatidyltransferase, mitochondrial (PGS1, Q32NB8); Phosphatidylglycerophosphatase and protein-tyrosine phosphatase 1 (PTPMT1, Q8WUK0); Cardiolipin synthase (CRLS1, Q9UJA2); Glycerol-3-phosphate acyltransferase

Genes in the diagram:
GPAM

Metabolites:
CDP-DG(16:0/18:2(9Z,12Z)); CDP-DG(16:0/22:5(4Z,7Z,10Z,13Z,16Z)); Coenzyme A; Cytidine monophosphate; Cytidine triphosphate; Dihydroxyacetone phosphate; Glycerol 3-phosphate; Hydrogen Ion; LysoPA(16:0/0:0); NAD; NADH; Osbondoyl-CoA; PA(16:0/22:5(4Z,7Z,10Z,13Z,16Z)); PG(16:0/16:0); PGP(16:0/22:5(4Z,7Z,10Z,13Z,16Z)); Phosphate; Pyrophosphate; Water

Reactions among these elements:
1. Dihydroxyacetone phosphate + NADH => Glycerol 3-phosphate + NAD; enzyme: Glycerol-3-phosphate dehydrogenase [NAD(+)], cytoplasmic (GPD1)
2. LysoPA(16:0/0:0) + Osbondoyl-CoA => PA(16:0/22:5(4Z,7Z,10Z,13Z,16Z)) + Coenzyme A; enzyme: 1-Acyl-sn-glycerol-3-phosphate acyltransferase epsilon (AGPAT5)
3. Cytidine triphosphate + PA(16:0/22:5(4Z,7Z,10Z,13Z,16Z)) => Pyrophosphate + CDP-DG(16:0/22:5(4Z,7Z,10Z,13Z,16Z)); enzyme: Phosphatidate cytidylyltransferase 2 (CDS2)
4. CDP-DG(16:0/22:5(4Z,7Z,10Z,13Z,16Z)) + Glycerol 3-phosphate => PGP(16:0/22:5(4Z,7Z,10Z,13Z,16Z)) + Cytidine monophosphate; enzyme: CDP-diacylglycerol--glycerol-3-phosphate 3-phosphatidyltransferase, mitochondrial (PGS1)

References:
PMID 16678169, PMID 21173190, PMID 22409430, PMID 18238778, PMID 16460752, PMID 24549054, PMID 7772607, PMID 14702039, PMID 17974005